Terpenoid backbone biosynthesis in Staphylococcus aureus subsp aureus M1015
Subsystem of AGORA2 Staphylococcus aureus subsp aureus M1015, a genome-scale metabolic model of Staphylococcus aureus subsp aureus M1015, version 2.01. It holds 7 reactions and 5 genes.

1. geranylgeranyltranstransferase, EC 2.5.1.81
   2-trans,6-trans,10-trans-geranylgeranyl diphosphate(3-) + Isopentenyl diphosphate => all-trans-Pentaprenyl diphosphate + Diphosphate  (cytosol)
   Genes: SAVG_RS10045 or SAVG_RS10055

2. trans-pentaprenyltranstransferase, EC 2.5.1.90
   Isopentenyl diphosphate + all-trans-Pentaprenyl diphosphate => all-trans-Hexaprenyl diphosphate + Diphosphate  (cytosol)
   Genes: SAVG_RS10045 or SAVG_RS10055

3. trans-hexaprenyltranstransferase, EC 2.5.1.30
   all-trans-Hexaprenyl diphosphate + Isopentenyl diphosphate => all-trans-Heptaprenyl diphosphate + Diphosphate  (cytosol)
   Genes: SAVG_RS10045 and SAVG_RS10055

4. all-trans-Heptaprenyltransferase, EC 2.5.1.90
   all-trans-Heptaprenyl diphosphate + Isopentenyl diphosphate => all-trans-Octaprenyl diphosphate + Diphosphate  (cytosol)

5. 2-C-methyl-D-erythritol 4-phosphate cytidylyltransferase, EC 2.7.7.60
   2-C-methyl-D-erythritol 4-phosphate + CTP + H+ => 4-(cytidine 5-diphospho)-2-C-methyl-D-erythritol + Diphosphate  (cytosol)
   Genes: SAVG_RS17400 or SAVG_RS17420

6. 4-(cytidine 5-diphospho)-2-C-methyl-D-erythritol kinase, EC 2.7.1.148
   4-(cytidine 5-diphospho)-2-C-methyl-D-erythritol + ATP => 2-phospho-4-(cytidine 5-diphospho)-2-C-methyl-D-erythritol + ADP + H+  (cytosol)
   Genes: SAVG_RS05465

7. prenyl transferase, EC 2.5.1.30
   Farnesyl diphosphate + 4 Isopentenyl diphosphate => all-trans-Heptaprenyl diphosphate + 4 Diphosphate  (cytosol)